Nicotinate and nicotinamide metabolism in Streptococcus agalactiae serotype V (strain ATCC BAA-611 / 2603 V/R)
Subsystem of Path2Models BMID000000141805, a genome-scale metabolic model of Streptococcus agalactiae serotype V (strain ATCC BAA-611 / 2603 V/R). It holds 18 reactions and 15 genes.
The model assigns no subsystems; reactions are grouped by the KEGG pathway of their KEGG reaction, so a group may be only a fragment of its pathway. Arrows are two-way because the pipeline did not curate directions.

1. N-ribosylnicotinamide ribohydrolase (MNXR56074_i), EC 3.2.2.1, 3.2.2.3
   H(+) + nicotinamide + beta-D-ribose <-> beta-nicotinamide D-riboside + H2O  (intracellular)
   Genes: SAG0528

2. Nicotinamide ribonucleotide phosphohydrolase (MNXR15016_i), EC 3.1.3.5
   H2O + beta-nicotinamide D-ribonucleotide <-> beta-nicotinamide D-riboside + phosphate  (intracellular)
   Genes: SAG1333 or MetaCyc_GHVY_1427_MONOMER

3. N-Ribosylnicotinamide:orthophosphate ribosyltransferase (MNXR4360_i), EC 2.4.2.1
   H(+) + nicotinamide + alpha-D-ribose 1-phosphate(2-) <-> beta-nicotinamide D-riboside + phosphate  (intracellular)
   Genes: SAG1178 or SAG1180

4. L-aspartate:oxygen oxidoreductase (MNXR55085_i), EC 1.4.3.16
   H(+) + hydrogen peroxide + Iminoaspartate <-> dioxygen + L-aspartate(1-)  (intracellular)

5. glycerone phosphate:iminosuccinate alkyltransferase (cyclizing) (MNXR55871_i), EC 2.5.1.72
   Iminoaspartate + glycerone phosphate <-> 2 H2O + quinolinate(2-) + phosphate  (intracellular)

6. Nicotinate-nucleotide:pyrophosphate phosphoribosyltransferase (carboxylating) (MNXR55770_i), EC 2.4.2.19
   2 H(+) + 5-phosphoribosyl diphosphate + quinolinate(2-) <-> diphosphate(3-) + CO(2) + nicotinate beta-D-ribonucleotide  (intracellular)

7. Nicotinate D-ribonucleotide phosphohydrolase (MNXR3870_i), EC 3.1.3.5
   nicotinate beta-D-ribonucleotide + H2O <-> beta-D-ribosylnicotinate + phosphate  (intracellular)
   Genes: SAG1333

8. Nicotinate D-ribonucleoside:orthophosphate ribosyltransferase (MNXR3856_i), EC 2.4.2.1
   H(+) + nicotinate + alpha-D-ribose 1-phosphate(2-) <-> beta-D-ribosylnicotinate + phosphate  (intracellular)
   Genes: SAG1178 or SAG1180

9. ATP:nicotinamide-nucleotide adenylyltransferase (MNXR3836_i), EC 2.7.7.1, 2.7.7.18
   H(+) + nicotinate beta-D-ribonucleotide + ATP <-> diphosphate(3-) + deamido-NAD(2-)  (intracellular)
   Genes: SAG1662 or MetaCyc_GHVY_1758_MONOMER

10. deamido-NAD+:ammonia ligase (AMP-forming) (MNXR3769_i), EC 6.3.1.5, 6.3.5.1
   H(+) + diphosphate(3-) + AMP + NAD(+) <-> NH4(+) + ATP + deamido-NAD(2-)  (intracellular)
   Genes: SAG0296 or MetaCyc_GHVY_371_MONOMER

11. Deamido-NAD+:L-glutamine amido-ligase (AMP-forming) (MNXR33034_i), EC 6.3.1.5, 6.3.5.1
   H2O + ATP + deamido-NAD(2-) + L-glutamine zwitterion <-> H(+) + diphosphate(3-) + AMP + NAD(+) + L-glutamate  (intracellular)
   Genes: SAG0296 or MetaCyc_GHVY_371_MONOMER

12. ATP:nicotinamide-nucleotide adenylyltransferase (MNXR3827_i), EC 2.7.7.1, 2.7.7.18
   H(+) + ATP + beta-nicotinamide D-ribonucleotide <-> diphosphate(3-) + NAD(+)  (intracellular)
   Genes: SAG1662

13. ATP:NAD+ 2'-phosphotransferase (MNXR3759_i), EC 2.7.1.23
   H(+) + NADP(+) + ADP <-> ATP + NAD(+)  (intracellular)
   Genes: SAG1094 or MetaCyc_GHVY_1185_MONOMER

14. NADPH:NAD+ oxidoreductase (MNXR3771_i), EC 1.6.1.1, 1.6.1.2
   NADPH + NAD(+) <-> NADH(2-) + NADP(+)  (intracellular)
   Genes: SAG1094

15. NADP+ 2'-phosphohydrolase (MNXR3767_i), EC 3.1.3.-
   H2O + NADP(+) <-> NAD(+) + phosphate  (intracellular)
   Genes: MetaCyc_GHVY_1863_MONOMER

16. NAD+ phosphohydrolase (MNXR3745_i), EC 3.6.1.22, 3.6.1.9, 6.5.1.2
   H2O + NAD(+) <-> 2 H(+) + AMP + beta-nicotinamide D-ribonucleotide  (intracellular)

17. Nicotinate D-ribonucleotide:diphosphate phosphoribosyltransferase (MNXR55749_i), EC 2.4.2.11
   H(+) + nicotinate + 5-phosphoribosyl diphosphate <-> diphosphate(3-) + nicotinate beta-D-ribonucleotide  (intracellular)
   Genes: SAG0295 or MetaCyc_GHVY_370_MONOMER

18. Nicotinamide amidohydrolase (MNXR3835_i), EC 3.5.1.19
   H2O + nicotinamide <-> NH4(+) + nicotinate  (intracellular)
   Genes: MetaCyc_GHVY_1570_MONOMER

Genes: SAG1333, SAG1178, SAG1180, SAG1662, MetaCyc_GHVY_1758_MONOMER, SAG0296, MetaCyc_GHVY_371_MONOMER, SAG0295, MetaCyc_GHVY_370_MONOMER, MetaCyc_GHVY_1427_MONOMER, SAG0528, SAG1094, MetaCyc_GHVY_1185_MONOMER, MetaCyc_GHVY_1570_MONOMER, MetaCyc_GHVY_1863_MONOMER